One subsystem of Path2Models BMID000000141250, a genome-scale metabolic model of Mycobacterium sp. (strain JLS): 1 reaction and 3 genes.
The model assigns no subsystems; reactions are grouped by the KEGG pathway of their KEGG reaction, so a group may be only a fragment of its pathway. Arrows are two-way because the pipeline did not curate directions.

- H(+) + malonyl-CoA(5-) + ADP + phosphate ⇌ acetyl-CoA(4-) + ATP + bicarbonate in the intracellular. Acetyl-CoA:carbon-dioxide ligase (ADP-forming) (EC 6.4.1.2), encoded by Mjls_4813 or Mjls_1325 or Mjls_3635.

Subsystem: Tetracycline biosynthesis